Shewanella_sp__A9_bc55__testmultiplegenomes_RAST_fbamodel_SEED_model (TheMEMOLab/SalmonMicrobialGenomeAtlas_SMGA): Terpenoid backbone biosynthesis
Organism: Shewanella sp.
8 reactions and 8 genes.
The model file names no subsystems; reactions are grouped by the subsystem or pathway that their identifiers have in BiGG, VMH, KEGG or MetaCyc, so a group may be only a fragment of its pathway.

reaction | equation | compartment | EC | gene rule | PMID
1-Deoxy-D-xylulose-5-phosphate isomeroreductase | NADP + 2-C-methyl-D-erythritol4-phosphate ⇌ NADPH + H+ + 1-deoxy-D-xylulose5-phosphate | cytosol_0 | 1.1.1.267 | Shewanella_sp._A9_bc55__testmultiplegenomes.RAST.CDS.1493 | -
1-hydroxy-2-methyl-2-(E)-butenyl 4-diphosphate reductase (dmpp) | NADH + H+ + 1-Hydroxy-2-methyl-2-butenyl 4-diphosphate → H2O + NAD + DMAPP | cytosol_0 | 1.17.1.2 | Shewanella_sp._A9_bc55__testmultiplegenomes.RAST.CDS.4227 or Shewanella_sp._A9_bc55__testmultiplegenomes.RAST.CDS.4226 | -
CTP: 2-C-Methyl-D-erythritol 4-phosphate cytidylyltransferase | CTP + 2-C-methyl-D-erythritol4-phosphate → PPi + 4--cytidine5-diphospho-2-C-methyl-D-erythritol | cytosol_0 | 2.7.7.60 | Shewanella_sp._A9_bc55__testmultiplegenomes.RAST.CDS.4359 | -
ATP 4 Cytidine 5 diphospho 2 C methyl D erythritol 2 phosphotransferase | ATP + 4--cytidine5-diphospho-2-C-methyl-D-erythritol → ADP + H+ + 2-phospho-4--cytidine5-diphospho-2-C-methyl-D-erythritol | cytosol_0 | 2.7.1.148 | Shewanella_sp._A9_bc55__testmultiplegenomes.RAST.CDS.1756 | -
2 Phospho 4 cytidine 5 diphospho 2 C methyl D erythritol CMP lyase cyclizing | 2-phospho-4--cytidine5-diphospho-2-C-methyl-D-erythritol ⇌ CMP + 2-C-methyl-D-erythritol2-4-cyclodiphosphate | cytosol_0 | 4.6.1.12 | Shewanella_sp._A9_bc55__testmultiplegenomes.RAST.CDS.4360 | -
isopentenyl-diphosphate:NAD(P)+ oxidoreductase | NADPH + H+ + 1-Hydroxy-2-methyl-2-butenyl 4-diphosphate → H2O + NADP + Isopentenyldiphosphate | cytosol_0 | 1.17.1.2 | Shewanella_sp._A9_bc55__testmultiplegenomes.RAST.CDS.4226 or Shewanella_sp._A9_bc55__testmultiplegenomes.RAST.CDS.4227 | -
Geranyl-diphosphate:isopentenyl-diphosphate geranyltrans-transferase | Isopentenyldiphosphate + Geranyldiphosphate → PPi + H+ + Farnesyldiphosphate | cytosol_0 | 2.5.1.10 | Shewanella_sp._A9_bc55__testmultiplegenomes.RAST.CDS.1592 | -
2E 6E farnesyl diphosphate isopentenyl diphosphate farnesyltranstransferase adding 5 isopentenyl units | 5 Isopentenyldiphosphate + Farnesyldiphosphate → 5 PPi + 5 H+ + Farnesylfarnesylgeraniol | cytosol_0 | 2.5.1.90 | Shewanella_sp._A9_bc55__testmultiplegenomes.RAST.CDS.3882 | -